ME_matrix_GlcAer_WT (opencobra/cobratoolbox): Reactions with no subsystem (part 124 of 494)
Organism: an organism or community that the file does not name
61636 reactions.

- 13412 EF-G.GTP + 1176 EF-Tu.GTP.ala1-tRNA + 364 EF-Tu.GTP.ala2-tRNA + 784 EF-Tu.GTP.arg1-tRNA + 56 EF-Tu.GTP.argU-tRNA + 28 EF-Tu.GTP.argW-tRNA + 560 EF-Tu.GTP.asn1-tRNA + 980 EF-Tu.GTP.asp1-tRNA + 112 EF-Tu.GTP.cysT-tRNA + 280 EF-Tu.GTP.gln1-tRNA + 728 EF-Tu.GTP.glu1-tRNA + 1008 EF-Tu.GTP.gly1-tRNA + 28 EF-Tu.GTP.glyT-tRNA + 112 EF-Tu.GTP.glyU-tRNA + 196 EF-Tu.GTP.hisR-tRNA + 784 EF-Tu.GTP.ile1-tRNA + 728 EF-Tu.GTP.leu1-tRNA + 112 EF-Tu.GTP.leu2-tRNA + 280 EF-Tu.GTP.leuU-tRNA + 28 EF-Tu.GTP.leuW-tRNA + 84 EF-Tu.GTP.leuZ-tRNA + 756 EF-Tu.GTP.lys1-tRNA + 532 EF-Tu.GTP.met1-tRNA + 252 EF-Tu.GTP.phe1-tRNA + 168 EF-Tu.GTP.pro1-tRNA + 84 EF-Tu.GTP.pro2-tRNA + 56 EF-Tu.GTP.proL-tRNA + 84 EF-Tu.GTP.proM-tRNA + 140 EF-Tu.GTP.ser1-tRNA + 196 EF-Tu.GTP.ser2-tRNA + 112 EF-Tu.GTP.ser3-tRNA + 84 EF-Tu.GTP.serT-tRNA + 168 EF-Tu.GTP.serV-tRNA + 392 EF-Tu.GTP.thr1-tRNA + 168 EF-Tu.GTP.thr2-tRNA + 224 EF-Tu.GTP.thr3-tRNA + 56 EF-Tu.GTP.thrU-tRNA + 196 EF-Tu.GTP.tyr1-tRNA + 560 EF-Tu.GTP.val1-tRNA + 252 EF-Tu.GTP.val2-tRNA + 504 EF-Tu.GTP.val3-tRNA + 67060 mg2 + rib_ini_b1854_28 -> rib_70_elo1_b1854_28_cplx. tl_elo_b1854_28_rib1, no gene assigned.
- 13384 H2O + rib_70_elo1_b1854_28_cplx -> 13384 EF-G.GDP + 13384 EF-Tu.GDP + 1176 ala1_tRNA + 364 ala2_tRNA + 784 arg1_tRNA + 56 argU_tRNA + 28 argW_tRNA + 560 asn1_tRNA + 980 asp1_tRNA + 112 cysT_tRNA + 28 fmet_tRNA + 280 gln1_tRNA + 700 glu1_tRNA + 1008 gly1_tRNA + 28 glyT_tRNA + 112 glyU_tRNA + 26768 H+ + 196 hisR_tRNA + 784 ile1_tRNA + 728 leu1_tRNA + 112 leu2_tRNA + 280 leuU_tRNA + 28 leuW_tRNA + 84 leuZ_tRNA + 756 lys1_tRNA + 532 met1_tRNA + 67060 mg2 + 252 phe1_tRNA + 26768 Phosphate + 168 pro1_tRNA + 84 pro2_tRNA + 56 proL_tRNA + 84 proM_tRNA + rib_70_elo2_b1854_28_cplx + 140 ser1_tRNA + 196 ser2_tRNA + 112 ser3_tRNA + 84 serT_tRNA + 168 serV_tRNA + 392 thr1_tRNA + 168 thr2_tRNA + 224 thr3_tRNA + 56 thrU_tRNA + 196 tyr1_tRNA + 560 val1_tRNA + 252 val2_tRNA + 504 val3_tRNA. tl_elo_b1854_28_rib2, no gene assigned.
- 6118 EF-G.GTP + 418 EF-Tu.GTP.ala1-tRNA + 114 EF-Tu.GTP.ala2-tRNA + 494 EF-Tu.GTP.arg1-tRNA + 19 EF-Tu.GTP.argU-tRNA + 76 EF-Tu.GTP.argX-tRNA + 190 EF-Tu.GTP.asn1-tRNA + 304 EF-Tu.GTP.asp1-tRNA + 38 EF-Tu.GTP.cysT-tRNA + 152 EF-Tu.GTP.gln1-tRNA + 76 EF-Tu.GTP.gln2-tRNA + 418 EF-Tu.GTP.glu1-tRNA + 228 EF-Tu.GTP.gly1-tRNA + 95 EF-Tu.GTP.glyT-tRNA + 76 EF-Tu.GTP.glyU-tRNA + 152 EF-Tu.GTP.hisR-tRNA + 361 EF-Tu.GTP.ile1-tRNA + 38 EF-Tu.GTP.ile2-tRNA + 247 EF-Tu.GTP.leu1-tRNA + 76 EF-Tu.GTP.leu2-tRNA + 38 EF-Tu.GTP.leuU-tRNA + 19 EF-Tu.GTP.leuW-tRNA + 76 EF-Tu.GTP.leuZ-tRNA + 342 EF-Tu.GTP.lys1-tRNA + 247 EF-Tu.GTP.met1-tRNA + 304 EF-Tu.GTP.phe1-tRNA + 247 EF-Tu.GTP.pro1-tRNA + 38 EF-Tu.GTP.pro2-tRNA + 76 EF-Tu.GTP.proL-tRNA + 114 EF-Tu.GTP.proM-tRNA + 19 EF-Tu.GTP.ser1-tRNA + 57 EF-Tu.GTP.ser3-tRNA + 19 EF-Tu.GTP.serT-tRNA + 76 EF-Tu.GTP.serV-tRNA + 57 EF-Tu.GTP.thr1-tRNA + 19 EF-Tu.GTP.thr2-tRNA + 133 EF-Tu.GTP.thr3-tRNA + 133 EF-Tu.GTP.trpT-tRNA + 209 EF-Tu.GTP.tyr1-tRNA + 152 EF-Tu.GTP.val1-tRNA + 57 EF-Tu.GTP.val2-tRNA + 114 EF-Tu.GTP.val3-tRNA + 30590 mg2 + rib_ini_b1855_19 -> rib_70_elo1_b1855_19_cplx. tl_elo_b1855_19_rib1, no gene assigned.
- 6099 H2O + rib_70_elo1_b1855_19_cplx -> 6099 EF-G.GDP + 6099 EF-Tu.GDP + 418 ala1_tRNA + 114 ala2_tRNA + 494 arg1_tRNA + 19 argU_tRNA + 76 argX_tRNA + 190 asn1_tRNA + 304 asp1_tRNA + 38 cysT_tRNA + 19 fmet_tRNA + 152 gln1_tRNA + 76 gln2_tRNA + 418 glu1_tRNA + 228 gly1_tRNA + 95 glyT_tRNA + 76 glyU_tRNA + 12198 H+ + 152 hisR_tRNA + 361 ile1_tRNA + 38 ile2_tRNA + 247 leu1_tRNA + 76 leu2_tRNA + 38 leuU_tRNA + 19 leuW_tRNA + 76 leuZ_tRNA + 323 lys1_tRNA + 247 met1_tRNA + 30590 mg2 + 304 phe1_tRNA + 12198 Phosphate + 247 pro1_tRNA + 38 pro2_tRNA + 76 proL_tRNA + 114 proM_tRNA + rib_70_elo2_b1855_19_cplx + 19 ser1_tRNA + 57 ser3_tRNA + 19 serT_tRNA + 76 serV_tRNA + 57 thr1_tRNA + 19 thr2_tRNA + 133 thr3_tRNA + 133 trpT_tRNA + 209 tyr1_tRNA + 152 val1_tRNA + 57 val2_tRNA + 114 val3_tRNA. tl_elo_b1855_19_rib2, no gene assigned.
- 322 EF-G.GTP + 22 EF-Tu.GTP.ala1-tRNA + 6 EF-Tu.GTP.ala2-tRNA + 26 EF-Tu.GTP.arg1-tRNA + EF-Tu.GTP.argU-tRNA + 4 EF-Tu.GTP.argX-tRNA + 10 EF-Tu.GTP.asn1-tRNA + 16 EF-Tu.GTP.asp1-tRNA + 2 EF-Tu.GTP.cysT-tRNA + 8 EF-Tu.GTP.gln1-tRNA + 4 EF-Tu.GTP.gln2-tRNA + 22 EF-Tu.GTP.glu1-tRNA + 12 EF-Tu.GTP.gly1-tRNA + 5 EF-Tu.GTP.glyT-tRNA + 4 EF-Tu.GTP.glyU-tRNA + 8 EF-Tu.GTP.hisR-tRNA + 19 EF-Tu.GTP.ile1-tRNA + 2 EF-Tu.GTP.ile2-tRNA + 13 EF-Tu.GTP.leu1-tRNA + 4 EF-Tu.GTP.leu2-tRNA + 2 EF-Tu.GTP.leuU-tRNA + EF-Tu.GTP.leuW-tRNA + 4 EF-Tu.GTP.leuZ-tRNA + 18 EF-Tu.GTP.lys1-tRNA + 13 EF-Tu.GTP.met1-tRNA + 16 EF-Tu.GTP.phe1-tRNA + 13 EF-Tu.GTP.pro1-tRNA + 2 EF-Tu.GTP.pro2-tRNA + 4 EF-Tu.GTP.proL-tRNA + 6 EF-Tu.GTP.proM-tRNA + EF-Tu.GTP.ser1-tRNA + 3 EF-Tu.GTP.ser3-tRNA + EF-Tu.GTP.serT-tRNA + 4 EF-Tu.GTP.serV-tRNA + 3 EF-Tu.GTP.thr1-tRNA + EF-Tu.GTP.thr2-tRNA + 7 EF-Tu.GTP.thr3-tRNA + 7 EF-Tu.GTP.trpT-tRNA + 11 EF-Tu.GTP.tyr1-tRNA + 8 EF-Tu.GTP.val1-tRNA + 3 EF-Tu.GTP.val2-tRNA + 6 EF-Tu.GTP.val3-tRNA + 1610 mg2 + rib_ini_b1855_1 -> rib_70_elo1_b1855_1_cplx. tl_elo_b1855_1_rib1, no gene assigned.
- 321 H2O + rib_70_elo1_b1855_1_cplx -> 321 EF-G.GDP + 321 EF-Tu.GDP + 22 ala1_tRNA + 6 ala2_tRNA + 26 arg1_tRNA + argU_tRNA + 4 argX_tRNA + 10 asn1_tRNA + 16 asp1_tRNA + 2 cysT_tRNA + fmet_tRNA + 8 gln1_tRNA + 4 gln2_tRNA + 22 glu1_tRNA + 12 gly1_tRNA + 5 glyT_tRNA + 4 glyU_tRNA + 642 H+ + 8 hisR_tRNA + 19 ile1_tRNA + 2 ile2_tRNA + 13 leu1_tRNA + 4 leu2_tRNA + 2 leuU_tRNA + leuW_tRNA + 4 leuZ_tRNA + 17 lys1_tRNA + 13 met1_tRNA + 1610 mg2 + 16 phe1_tRNA + 642 Phosphate + 13 pro1_tRNA + 2 pro2_tRNA + 4 proL_tRNA + 6 proM_tRNA + rib_70_elo2_b1855_1_cplx + ser1_tRNA + 3 ser3_tRNA + serT_tRNA + 4 serV_tRNA + 3 thr1_tRNA + thr2_tRNA + 7 thr3_tRNA + 7 trpT_tRNA + 11 tyr1_tRNA + 8 val1_tRNA + 3 val2_tRNA + 6 val3_tRNA. tl_elo_b1855_1_rib2, no gene assigned.
- 2898 EF-G.GTP + 198 EF-Tu.GTP.ala1-tRNA + 54 EF-Tu.GTP.ala2-tRNA + 234 EF-Tu.GTP.arg1-tRNA + 9 EF-Tu.GTP.argU-tRNA + 36 EF-Tu.GTP.argX-tRNA + 90 EF-Tu.GTP.asn1-tRNA + 144 EF-Tu.GTP.asp1-tRNA + 18 EF-Tu.GTP.cysT-tRNA + 72 EF-Tu.GTP.gln1-tRNA + 36 EF-Tu.GTP.gln2-tRNA + 198 EF-Tu.GTP.glu1-tRNA + 108 EF-Tu.GTP.gly1-tRNA + 45 EF-Tu.GTP.glyT-tRNA + 36 EF-Tu.GTP.glyU-tRNA + 72 EF-Tu.GTP.hisR-tRNA + 171 EF-Tu.GTP.ile1-tRNA + 18 EF-Tu.GTP.ile2-tRNA + 117 EF-Tu.GTP.leu1-tRNA + 36 EF-Tu.GTP.leu2-tRNA + 18 EF-Tu.GTP.leuU-tRNA + 9 EF-Tu.GTP.leuW-tRNA + 36 EF-Tu.GTP.leuZ-tRNA + 162 EF-Tu.GTP.lys1-tRNA + 117 EF-Tu.GTP.met1-tRNA + 144 EF-Tu.GTP.phe1-tRNA + 117 EF-Tu.GTP.pro1-tRNA + 18 EF-Tu.GTP.pro2-tRNA + 36 EF-Tu.GTP.proL-tRNA + 54 EF-Tu.GTP.proM-tRNA + 9 EF-Tu.GTP.ser1-tRNA + 27 EF-Tu.GTP.ser3-tRNA + 9 EF-Tu.GTP.serT-tRNA + 36 EF-Tu.GTP.serV-tRNA + 27 EF-Tu.GTP.thr1-tRNA + 9 EF-Tu.GTP.thr2-tRNA + 63 EF-Tu.GTP.thr3-tRNA + 63 EF-Tu.GTP.trpT-tRNA + 99 EF-Tu.GTP.tyr1-tRNA + 72 EF-Tu.GTP.val1-tRNA + 27 EF-Tu.GTP.val2-tRNA + 54 EF-Tu.GTP.val3-tRNA + 14490 mg2 + rib_ini_b1855_9 -> rib_70_elo1_b1855_9_cplx. tl_elo_b1855_9_rib1, no gene assigned.
- 2889 H2O + rib_70_elo1_b1855_9_cplx -> 2889 EF-G.GDP + 2889 EF-Tu.GDP + 198 ala1_tRNA + 54 ala2_tRNA + 234 arg1_tRNA + 9 argU_tRNA + 36 argX_tRNA + 90 asn1_tRNA + 144 asp1_tRNA + 18 cysT_tRNA + 9 fmet_tRNA + 72 gln1_tRNA + 36 gln2_tRNA + 198 glu1_tRNA + 108 gly1_tRNA + 45 glyT_tRNA + 36 glyU_tRNA + 5778 H+ + 72 hisR_tRNA + 171 ile1_tRNA + 18 ile2_tRNA + 117 leu1_tRNA + 36 leu2_tRNA + 18 leuU_tRNA + 9 leuW_tRNA + 36 leuZ_tRNA + 153 lys1_tRNA + 117 met1_tRNA + 14490 mg2 + 144 phe1_tRNA + 5778 Phosphate + 117 pro1_tRNA + 18 pro2_tRNA + 36 proL_tRNA + 54 proM_tRNA + rib_70_elo2_b1855_9_cplx + 9 ser1_tRNA + 27 ser3_tRNA + 9 serT_tRNA + 36 serV_tRNA + 27 thr1_tRNA + 9 thr2_tRNA + 63 thr3_tRNA + 63 trpT_tRNA + 99 tyr1_tRNA + 72 val1_tRNA + 27 val2_tRNA + 54 val3_tRNA. tl_elo_b1855_9_rib2, no gene assigned.
- 5562 EF-G.GTP + 486 EF-Tu.GTP.ala1-tRNA + 162 EF-Tu.GTP.ala2-tRNA + 108 EF-Tu.GTP.arg1-tRNA + 18 EF-Tu.GTP.argU-tRNA + 18 EF-Tu.GTP.argW-tRNA + 18 EF-Tu.GTP.argX-tRNA + 126 EF-Tu.GTP.asn1-tRNA + 360 EF-Tu.GTP.asp1-tRNA + 36 EF-Tu.GTP.cysT-tRNA + 180 EF-Tu.GTP.gln1-tRNA + 108 EF-Tu.GTP.gln2-tRNA + 360 EF-Tu.GTP.glu1-tRNA + 198 EF-Tu.GTP.gly1-tRNA + 108 EF-Tu.GTP.glyT-tRNA + 90 EF-Tu.GTP.glyU-tRNA + 234 EF-Tu.GTP.hisR-tRNA + 126 EF-Tu.GTP.ile1-tRNA + 36 EF-Tu.GTP.ile2-tRNA + 144 EF-Tu.GTP.leu1-tRNA + 36 EF-Tu.GTP.leu2-tRNA + 234 EF-Tu.GTP.leuU-tRNA + 18 EF-Tu.GTP.leuW-tRNA + 180 EF-Tu.GTP.leuZ-tRNA + 360 EF-Tu.GTP.lys1-tRNA + 108 EF-Tu.GTP.met1-tRNA + 234 EF-Tu.GTP.phe1-tRNA + 108 EF-Tu.GTP.pro1-tRNA + 54 EF-Tu.GTP.pro2-tRNA + 36 EF-Tu.GTP.proL-tRNA + 90 EF-Tu.GTP.proM-tRNA + 54 EF-Tu.GTP.ser1-tRNA + 18 EF-Tu.GTP.ser2-tRNA + 36 EF-Tu.GTP.ser3-tRNA + 72 EF-Tu.GTP.serT-tRNA + 144 EF-Tu.GTP.serV-tRNA + 54 EF-Tu.GTP.thr1-tRNA + 90 EF-Tu.GTP.thr3-tRNA + 144 EF-Tu.GTP.thrU-tRNA + 54 EF-Tu.GTP.trpT-tRNA + 108 EF-Tu.GTP.tyr1-tRNA + 108 EF-Tu.GTP.val1-tRNA + 72 EF-Tu.GTP.val2-tRNA + 234 EF-Tu.GTP.val3-tRNA + 27810 mg2 + rib_ini_b1857_18 -> rib_70_elo1_b1857_18_cplx. tl_elo_b1857_18_rib1, no gene assigned.
- 5544 H2O + rib_70_elo1_b1857_18_cplx -> 5544 EF-G.GDP + 5544 EF-Tu.GDP + 486 ala1_tRNA + 162 ala2_tRNA + 108 arg1_tRNA + 18 argU_tRNA + 18 argW_tRNA + 18 argX_tRNA + 126 asn1_tRNA + 342 asp1_tRNA + 36 cysT_tRNA + 18 fmet_tRNA + 180 gln1_tRNA + 108 gln2_tRNA + 360 glu1_tRNA + 198 gly1_tRNA + 108 glyT_tRNA + 90 glyU_tRNA + 11088 H+ + 234 hisR_tRNA + 126 ile1_tRNA + 36 ile2_tRNA + 144 leu1_tRNA + 36 leu2_tRNA + 234 leuU_tRNA + 18 leuW_tRNA + 180 leuZ_tRNA + 360 lys1_tRNA + 108 met1_tRNA + 27810 mg2 + 234 phe1_tRNA + 11088 Phosphate + 108 pro1_tRNA + 54 pro2_tRNA + 36 proL_tRNA + 90 proM_tRNA + rib_70_elo2_b1857_18_cplx + 54 ser1_tRNA + 18 ser2_tRNA + 36 ser3_tRNA + 72 serT_tRNA + 144 serV_tRNA + 54 thr1_tRNA + 90 thr3_tRNA + 144 thrU_tRNA + 54 trpT_tRNA + 108 tyr1_tRNA + 108 val1_tRNA + 72 val2_tRNA + 234 val3_tRNA. tl_elo_b1857_18_rib2, no gene assigned.
- 309 EF-G.GTP + 27 EF-Tu.GTP.ala1-tRNA + 9 EF-Tu.GTP.ala2-tRNA + 6 EF-Tu.GTP.arg1-tRNA + EF-Tu.GTP.argU-tRNA + EF-Tu.GTP.argW-tRNA + EF-Tu.GTP.argX-tRNA + 7 EF-Tu.GTP.asn1-tRNA + 20 EF-Tu.GTP.asp1-tRNA + 2 EF-Tu.GTP.cysT-tRNA + 10 EF-Tu.GTP.gln1-tRNA + 6 EF-Tu.GTP.gln2-tRNA + 20 EF-Tu.GTP.glu1-tRNA + 11 EF-Tu.GTP.gly1-tRNA + 6 EF-Tu.GTP.glyT-tRNA + 5 EF-Tu.GTP.glyU-tRNA + 13 EF-Tu.GTP.hisR-tRNA + 7 EF-Tu.GTP.ile1-tRNA + 2 EF-Tu.GTP.ile2-tRNA + 8 EF-Tu.GTP.leu1-tRNA + 2 EF-Tu.GTP.leu2-tRNA + 13 EF-Tu.GTP.leuU-tRNA + EF-Tu.GTP.leuW-tRNA + 10 EF-Tu.GTP.leuZ-tRNA + 20 EF-Tu.GTP.lys1-tRNA + 6 EF-Tu.GTP.met1-tRNA + 13 EF-Tu.GTP.phe1-tRNA + 6 EF-Tu.GTP.pro1-tRNA + 3 EF-Tu.GTP.pro2-tRNA + 2 EF-Tu.GTP.proL-tRNA + 5 EF-Tu.GTP.proM-tRNA + 3 EF-Tu.GTP.ser1-tRNA + EF-Tu.GTP.ser2-tRNA + 2 EF-Tu.GTP.ser3-tRNA + 4 EF-Tu.GTP.serT-tRNA + 8 EF-Tu.GTP.serV-tRNA + 3 EF-Tu.GTP.thr1-tRNA + 5 EF-Tu.GTP.thr3-tRNA + 8 EF-Tu.GTP.thrU-tRNA + 3 EF-Tu.GTP.trpT-tRNA + 6 EF-Tu.GTP.tyr1-tRNA + 6 EF-Tu.GTP.val1-tRNA + 4 EF-Tu.GTP.val2-tRNA + 13 EF-Tu.GTP.val3-tRNA + 1545 mg2 + rib_ini_b1857_1 -> rib_70_elo1_b1857_1_cplx. tl_elo_b1857_1_rib1, no gene assigned.
- 308 H2O + rib_70_elo1_b1857_1_cplx -> 308 EF-G.GDP + 308 EF-Tu.GDP + 27 ala1_tRNA + 9 ala2_tRNA + 6 arg1_tRNA + argU_tRNA + argW_tRNA + argX_tRNA + 7 asn1_tRNA + 19 asp1_tRNA + 2 cysT_tRNA + fmet_tRNA + 10 gln1_tRNA + 6 gln2_tRNA + 20 glu1_tRNA + 11 gly1_tRNA + 6 glyT_tRNA + 5 glyU_tRNA + 616 H+ + 13 hisR_tRNA + 7 ile1_tRNA + 2 ile2_tRNA + 8 leu1_tRNA + 2 leu2_tRNA + 13 leuU_tRNA + leuW_tRNA + 10 leuZ_tRNA + 20 lys1_tRNA + 6 met1_tRNA + 1545 mg2 + 13 phe1_tRNA + 616 Phosphate + 6 pro1_tRNA + 3 pro2_tRNA + 2 proL_tRNA + 5 proM_tRNA + rib_70_elo2_b1857_1_cplx + 3 ser1_tRNA + ser2_tRNA + 2 ser3_tRNA + 4 serT_tRNA + 8 serV_tRNA + 3 thr1_tRNA + 5 thr3_tRNA + 8 thrU_tRNA + 3 trpT_tRNA + 6 tyr1_tRNA + 6 val1_tRNA + 4 val2_tRNA + 13 val3_tRNA. tl_elo_b1857_1_rib2, no gene assigned.
- 2781 EF-G.GTP + 243 EF-Tu.GTP.ala1-tRNA + 81 EF-Tu.GTP.ala2-tRNA + 54 EF-Tu.GTP.arg1-tRNA + 9 EF-Tu.GTP.argU-tRNA + 9 EF-Tu.GTP.argW-tRNA + 9 EF-Tu.GTP.argX-tRNA + 63 EF-Tu.GTP.asn1-tRNA + 180 EF-Tu.GTP.asp1-tRNA + 18 EF-Tu.GTP.cysT-tRNA + 90 EF-Tu.GTP.gln1-tRNA + 54 EF-Tu.GTP.gln2-tRNA + 180 EF-Tu.GTP.glu1-tRNA + 99 EF-Tu.GTP.gly1-tRNA + 54 EF-Tu.GTP.glyT-tRNA + 45 EF-Tu.GTP.glyU-tRNA + 117 EF-Tu.GTP.hisR-tRNA + 63 EF-Tu.GTP.ile1-tRNA + 18 EF-Tu.GTP.ile2-tRNA + 72 EF-Tu.GTP.leu1-tRNA + 18 EF-Tu.GTP.leu2-tRNA + 117 EF-Tu.GTP.leuU-tRNA + 9 EF-Tu.GTP.leuW-tRNA + 90 EF-Tu.GTP.leuZ-tRNA + 180 EF-Tu.GTP.lys1-tRNA + 54 EF-Tu.GTP.met1-tRNA + 117 EF-Tu.GTP.phe1-tRNA + 54 EF-Tu.GTP.pro1-tRNA + 27 EF-Tu.GTP.pro2-tRNA + 18 EF-Tu.GTP.proL-tRNA + 45 EF-Tu.GTP.proM-tRNA + 27 EF-Tu.GTP.ser1-tRNA + 9 EF-Tu.GTP.ser2-tRNA + 18 EF-Tu.GTP.ser3-tRNA + 36 EF-Tu.GTP.serT-tRNA + 72 EF-Tu.GTP.serV-tRNA + 27 EF-Tu.GTP.thr1-tRNA + 45 EF-Tu.GTP.thr3-tRNA + 72 EF-Tu.GTP.thrU-tRNA + 27 EF-Tu.GTP.trpT-tRNA + 54 EF-Tu.GTP.tyr1-tRNA + 54 EF-Tu.GTP.val1-tRNA + 36 EF-Tu.GTP.val2-tRNA + 117 EF-Tu.GTP.val3-tRNA + 13905 mg2 + rib_ini_b1857_9 -> rib_70_elo1_b1857_9_cplx. tl_elo_b1857_9_rib1, no gene assigned.
- 2772 H2O + rib_70_elo1_b1857_9_cplx -> 2772 EF-G.GDP + 2772 EF-Tu.GDP + 243 ala1_tRNA + 81 ala2_tRNA + 54 arg1_tRNA + 9 argU_tRNA + 9 argW_tRNA + 9 argX_tRNA + 63 asn1_tRNA + 171 asp1_tRNA + 18 cysT_tRNA + 9 fmet_tRNA + 90 gln1_tRNA + 54 gln2_tRNA + 180 glu1_tRNA + 99 gly1_tRNA + 54 glyT_tRNA + 45 glyU_tRNA + 5544 H+ + 117 hisR_tRNA + 63 ile1_tRNA + 18 ile2_tRNA + 72 leu1_tRNA + 18 leu2_tRNA + 117 leuU_tRNA + 9 leuW_tRNA + 90 leuZ_tRNA + 180 lys1_tRNA + 54 met1_tRNA + 13905 mg2 + 117 phe1_tRNA + 5544 Phosphate + 54 pro1_tRNA + 27 pro2_tRNA + 18 proL_tRNA + 45 proM_tRNA + rib_70_elo2_b1857_9_cplx + 27 ser1_tRNA + 9 ser2_tRNA + 18 ser3_tRNA + 36 serT_tRNA + 72 serV_tRNA + 27 thr1_tRNA + 45 thr3_tRNA + 72 thrU_tRNA + 27 trpT_tRNA + 54 tyr1_tRNA + 54 val1_tRNA + 36 val2_tRNA + 117 val3_tRNA. tl_elo_b1857_9_rib2, no gene assigned.
- 3500 EF-G.GTP + 112 EF-Tu.GTP.ala1-tRNA + 14 EF-Tu.GTP.ala2-tRNA + 266 EF-Tu.GTP.arg1-tRNA + 28 EF-Tu.GTP.argX-tRNA + 140 EF-Tu.GTP.asn1-tRNA + 182 EF-Tu.GTP.asp1-tRNA + 56 EF-Tu.GTP.cysT-tRNA + 70 EF-Tu.GTP.gln1-tRNA + 84 EF-Tu.GTP.gln2-tRNA + 154 EF-Tu.GTP.glu1-tRNA + 196 EF-Tu.GTP.gly1-tRNA + 56 EF-Tu.GTP.glyT-tRNA + 56 EF-Tu.GTP.glyU-tRNA + 168 EF-Tu.GTP.hisR-tRNA + 140 EF-Tu.GTP.ile1-tRNA + 266 EF-Tu.GTP.leu1-tRNA + 70 EF-Tu.GTP.leu2-tRNA + 98 EF-Tu.GTP.leuU-tRNA + 14 EF-Tu.GTP.leuW-tRNA + 140 EF-Tu.GTP.leuZ-tRNA + 140 EF-Tu.GTP.lys1-tRNA + 56 EF-Tu.GTP.met1-tRNA + 56 EF-Tu.GTP.phe1-tRNA + 70 EF-Tu.GTP.pro1-tRNA + 56 EF-Tu.GTP.pro2-tRNA + 28 EF-Tu.GTP.proL-tRNA + 28 EF-Tu.GTP.proM-tRNA + 42 EF-Tu.GTP.ser1-tRNA + 56 EF-Tu.GTP.ser2-tRNA + 42 EF-Tu.GTP.ser3-tRNA + 28 EF-Tu.GTP.serT-tRNA + 14 EF-Tu.GTP.serV-tRNA + 42 EF-Tu.GTP.thr1-tRNA + 28 EF-Tu.GTP.thr2-tRNA + 28 EF-Tu.GTP.thr3-tRNA + 70 EF-Tu.GTP.thrU-tRNA + 56 EF-Tu.GTP.tyr1-tRNA + 196 EF-Tu.GTP.val1-tRNA + 42 EF-Tu.GTP.val2-tRNA + 112 EF-Tu.GTP.val3-tRNA + 17500 mg2 + rib_ini_b1858_14 -> rib_70_elo1_b1858_14_cplx. tl_elo_b1858_14_rib1, no gene assigned.
- 3486 H2O + rib_70_elo1_b1858_14_cplx -> 3486 EF-G.GDP + 3486 EF-Tu.GDP + 112 ala1_tRNA + 14 ala2_tRNA + 266 arg1_tRNA + 28 argX_tRNA + 140 asn1_tRNA + 182 asp1_tRNA + 56 cysT_tRNA + 14 fmet_tRNA + 70 gln1_tRNA + 84 gln2_tRNA + 154 glu1_tRNA + 196 gly1_tRNA + 56 glyT_tRNA + 56 glyU_tRNA + 6972 H+ + 168 hisR_tRNA + 140 ile1_tRNA + 266 leu1_tRNA + 70 leu2_tRNA + 98 leuU_tRNA + 14 leuW_tRNA + 140 leuZ_tRNA + 140 lys1_tRNA + 56 met1_tRNA + 17500 mg2 + 56 phe1_tRNA + 6972 Phosphate + 70 pro1_tRNA + 56 pro2_tRNA + 28 proL_tRNA + 28 proM_tRNA + rib_70_elo2_b1858_14_cplx + 42 ser1_tRNA + 56 ser2_tRNA + 42 ser3_tRNA + 14 serT_tRNA + 14 serV_tRNA + 42 thr1_tRNA + 28 thr2_tRNA + 28 thr3_tRNA + 70 thrU_tRNA + 56 tyr1_tRNA + 196 val1_tRNA + 42 val2_tRNA + 112 val3_tRNA. tl_elo_b1858_14_rib2, no gene assigned.
- 250 EF-G.GTP + 8 EF-Tu.GTP.ala1-tRNA + EF-Tu.GTP.ala2-tRNA + 19 EF-Tu.GTP.arg1-tRNA + 2 EF-Tu.GTP.argX-tRNA + 10 EF-Tu.GTP.asn1-tRNA + 13 EF-Tu.GTP.asp1-tRNA + 4 EF-Tu.GTP.cysT-tRNA + 5 EF-Tu.GTP.gln1-tRNA + 6 EF-Tu.GTP.gln2-tRNA + 11 EF-Tu.GTP.glu1-tRNA + 14 EF-Tu.GTP.gly1-tRNA + 4 EF-Tu.GTP.glyT-tRNA + 4 EF-Tu.GTP.glyU-tRNA + 12 EF-Tu.GTP.hisR-tRNA + 10 EF-Tu.GTP.ile1-tRNA + 19 EF-Tu.GTP.leu1-tRNA + 5 EF-Tu.GTP.leu2-tRNA + 7 EF-Tu.GTP.leuU-tRNA + EF-Tu.GTP.leuW-tRNA + 10 EF-Tu.GTP.leuZ-tRNA + 10 EF-Tu.GTP.lys1-tRNA + 4 EF-Tu.GTP.met1-tRNA + 4 EF-Tu.GTP.phe1-tRNA + 5 EF-Tu.GTP.pro1-tRNA + 4 EF-Tu.GTP.pro2-tRNA + 2 EF-Tu.GTP.proL-tRNA + 2 EF-Tu.GTP.proM-tRNA + 3 EF-Tu.GTP.ser1-tRNA + 4 EF-Tu.GTP.ser2-tRNA + 3 EF-Tu.GTP.ser3-tRNA + 2 EF-Tu.GTP.serT-tRNA + EF-Tu.GTP.serV-tRNA + 3 EF-Tu.GTP.thr1-tRNA + 2 EF-Tu.GTP.thr2-tRNA + 2 EF-Tu.GTP.thr3-tRNA + 5 EF-Tu.GTP.thrU-tRNA + 4 EF-Tu.GTP.tyr1-tRNA + 14 EF-Tu.GTP.val1-tRNA + 3 EF-Tu.GTP.val2-tRNA + 8 EF-Tu.GTP.val3-tRNA + 1250 mg2 + rib_ini_b1858_1 -> rib_70_elo1_b1858_1_cplx. tl_elo_b1858_1_rib1, no gene assigned.
- 249 H2O + rib_70_elo1_b1858_1_cplx -> 249 EF-G.GDP + 249 EF-Tu.GDP + 8 ala1_tRNA + ala2_tRNA + 19 arg1_tRNA + 2 argX_tRNA + 10 asn1_tRNA + 13 asp1_tRNA + 4 cysT_tRNA + fmet_tRNA + 5 gln1_tRNA + 6 gln2_tRNA + 11 glu1_tRNA + 14 gly1_tRNA + 4 glyT_tRNA + 4 glyU_tRNA + 498 H+ + 12 hisR_tRNA + 10 ile1_tRNA + 19 leu1_tRNA + 5 leu2_tRNA + 7 leuU_tRNA + leuW_tRNA + 10 leuZ_tRNA + 10 lys1_tRNA + 4 met1_tRNA + 1250 mg2 + 4 phe1_tRNA + 498 Phosphate + 5 pro1_tRNA + 4 pro2_tRNA + 2 proL_tRNA + 2 proM_tRNA + rib_70_elo2_b1858_1_cplx + 3 ser1_tRNA + 4 ser2_tRNA + 3 ser3_tRNA + serT_tRNA + serV_tRNA + 3 thr1_tRNA + 2 thr2_tRNA + 2 thr3_tRNA + 5 thrU_tRNA + 4 tyr1_tRNA + 14 val1_tRNA + 3 val2_tRNA + 8 val3_tRNA. tl_elo_b1858_1_rib2, no gene assigned.
- 1750 EF-G.GTP + 56 EF-Tu.GTP.ala1-tRNA + 7 EF-Tu.GTP.ala2-tRNA + 133 EF-Tu.GTP.arg1-tRNA + 14 EF-Tu.GTP.argX-tRNA + 70 EF-Tu.GTP.asn1-tRNA + 91 EF-Tu.GTP.asp1-tRNA + 28 EF-Tu.GTP.cysT-tRNA + 35 EF-Tu.GTP.gln1-tRNA + 42 EF-Tu.GTP.gln2-tRNA + 77 EF-Tu.GTP.glu1-tRNA + 98 EF-Tu.GTP.gly1-tRNA + 28 EF-Tu.GTP.glyT-tRNA + 28 EF-Tu.GTP.glyU-tRNA + 84 EF-Tu.GTP.hisR-tRNA + 70 EF-Tu.GTP.ile1-tRNA + 133 EF-Tu.GTP.leu1-tRNA + 35 EF-Tu.GTP.leu2-tRNA + 49 EF-Tu.GTP.leuU-tRNA + 7 EF-Tu.GTP.leuW-tRNA + 70 EF-Tu.GTP.leuZ-tRNA + 70 EF-Tu.GTP.lys1-tRNA + 28 EF-Tu.GTP.met1-tRNA + 28 EF-Tu.GTP.phe1-tRNA + 35 EF-Tu.GTP.pro1-tRNA + 28 EF-Tu.GTP.pro2-tRNA + 14 EF-Tu.GTP.proL-tRNA + 14 EF-Tu.GTP.proM-tRNA + 21 EF-Tu.GTP.ser1-tRNA + 28 EF-Tu.GTP.ser2-tRNA + 21 EF-Tu.GTP.ser3-tRNA + 14 EF-Tu.GTP.serT-tRNA + 7 EF-Tu.GTP.serV-tRNA + 21 EF-Tu.GTP.thr1-tRNA + 14 EF-Tu.GTP.thr2-tRNA + 14 EF-Tu.GTP.thr3-tRNA + 35 EF-Tu.GTP.thrU-tRNA + 28 EF-Tu.GTP.tyr1-tRNA + 98 EF-Tu.GTP.val1-tRNA + 21 EF-Tu.GTP.val2-tRNA + 56 EF-Tu.GTP.val3-tRNA + 8750 mg2 + rib_ini_b1858_7 -> rib_70_elo1_b1858_7_cplx. tl_elo_b1858_7_rib1, no gene assigned.
- 1743 H2O + rib_70_elo1_b1858_7_cplx -> 1743 EF-G.GDP + 1743 EF-Tu.GDP + 56 ala1_tRNA + 7 ala2_tRNA + 133 arg1_tRNA + 14 argX_tRNA + 70 asn1_tRNA + 91 asp1_tRNA + 28 cysT_tRNA + 7 fmet_tRNA + 35 gln1_tRNA + 42 gln2_tRNA + 77 glu1_tRNA + 98 gly1_tRNA + 28 glyT_tRNA + 28 glyU_tRNA + 3486 H+ + 84 hisR_tRNA + 70 ile1_tRNA + 133 leu1_tRNA + 35 leu2_tRNA + 49 leuU_tRNA + 7 leuW_tRNA + 70 leuZ_tRNA + 70 lys1_tRNA + 28 met1_tRNA + 8750 mg2 + 28 phe1_tRNA + 3486 Phosphate + 35 pro1_tRNA + 28 pro2_tRNA + 14 proL_tRNA + 14 proM_tRNA + rib_70_elo2_b1858_7_cplx + 21 ser1_tRNA + 28 ser2_tRNA + 21 ser3_tRNA + 7 serT_tRNA + 7 serV_tRNA + 21 thr1_tRNA + 14 thr2_tRNA + 14 thr3_tRNA + 35 thrU_tRNA + 28 tyr1_tRNA + 98 val1_tRNA + 21 val2_tRNA + 56 val3_tRNA. tl_elo_b1858_7_rib2, no gene assigned.
- 3900 EF-G.GTP + 375 EF-Tu.GTP.ala1-tRNA + 120 EF-Tu.GTP.ala2-tRNA + 135 EF-Tu.GTP.arg1-tRNA + 45 EF-Tu.GTP.asn1-tRNA + 135 EF-Tu.GTP.asp1-tRNA + 30 EF-Tu.GTP.cysT-tRNA + 60 EF-Tu.GTP.gln1-tRNA + 15 EF-Tu.GTP.gln2-tRNA + 60 EF-Tu.GTP.glu1-tRNA + 270 EF-Tu.GTP.gly1-tRNA + 45 EF-Tu.GTP.glyU-tRNA + 30 EF-Tu.GTP.hisR-tRNA + 255 EF-Tu.GTP.ile1-tRNA + 15 EF-Tu.GTP.ile2-tRNA + 300 EF-Tu.GTP.leu1-tRNA + 195 EF-Tu.GTP.leu2-tRNA + 60 EF-Tu.GTP.leuU-tRNA + 15 EF-Tu.GTP.leuW-tRNA + 135 EF-Tu.GTP.leuZ-tRNA + 90 EF-Tu.GTP.lys1-tRNA + 180 EF-Tu.GTP.met1-tRNA + 180 EF-Tu.GTP.phe1-tRNA + 75 EF-Tu.GTP.pro1-tRNA + 15 EF-Tu.GTP.pro2-tRNA + 15 EF-Tu.GTP.proL-tRNA + 45 EF-Tu.GTP.proM-tRNA + 15 EF-Tu.GTP.ser1-tRNA + 45 EF-Tu.GTP.ser2-tRNA + 60 EF-Tu.GTP.ser3-tRNA + 30 EF-Tu.GTP.serT-tRNA + 75 EF-Tu.GTP.serV-tRNA + 15 EF-Tu.GTP.thr1-tRNA + 45 EF-Tu.GTP.thr2-tRNA + 135 EF-Tu.GTP.thr3-tRNA + 75 EF-Tu.GTP.trpT-tRNA + 60 EF-Tu.GTP.tyr1-tRNA + 285 EF-Tu.GTP.val1-tRNA + 90 EF-Tu.GTP.val2-tRNA + 75 EF-Tu.GTP.val3-tRNA + 19500 mg2 + rib_ini_b1859_15 -> rib_70_elo1_b1859_15_cplx. tl_elo_b1859_15_rib1, no gene assigned.
- 3885 H2O + rib_70_elo1_b1859_15_cplx -> 3885 EF-G.GDP + 3885 EF-Tu.GDP + 375 ala1_tRNA + 120 ala2_tRNA + 135 arg1_tRNA + 45 asn1_tRNA + 135 asp1_tRNA + 30 cysT_tRNA + 15 fmet_tRNA + 60 gln1_tRNA + 15 gln2_tRNA + 60 glu1_tRNA + 270 gly1_tRNA + 45 glyU_tRNA + 7770 H+ + 30 hisR_tRNA + 255 ile1_tRNA + 15 ile2_tRNA + 300 leu1_tRNA + 195 leu2_tRNA + 60 leuU_tRNA + 15 leuW_tRNA + 135 leuZ_tRNA + 90 lys1_tRNA + 180 met1_tRNA + 19500 mg2 + 180 phe1_tRNA + 7770 Phosphate + 75 pro1_tRNA + 15 pro2_tRNA + 15 proL_tRNA + 45 proM_tRNA + rib_70_elo2_b1859_15_cplx + 15 ser1_tRNA + 45 ser2_tRNA + 60 ser3_tRNA + 30 serT_tRNA + 60 serV_tRNA + 15 thr1_tRNA + 45 thr2_tRNA + 135 thr3_tRNA + 75 trpT_tRNA + 60 tyr1_tRNA + 285 val1_tRNA + 90 val2_tRNA + 75 val3_tRNA. tl_elo_b1859_15_rib2, no gene assigned.
- 260 EF-G.GTP + 25 EF-Tu.GTP.ala1-tRNA + 8 EF-Tu.GTP.ala2-tRNA + 9 EF-Tu.GTP.arg1-tRNA + 3 EF-Tu.GTP.asn1-tRNA + 9 EF-Tu.GTP.asp1-tRNA + 2 EF-Tu.GTP.cysT-tRNA + 4 EF-Tu.GTP.gln1-tRNA + EF-Tu.GTP.gln2-tRNA + 4 EF-Tu.GTP.glu1-tRNA + 18 EF-Tu.GTP.gly1-tRNA + 3 EF-Tu.GTP.glyU-tRNA + 2 EF-Tu.GTP.hisR-tRNA + 17 EF-Tu.GTP.ile1-tRNA + EF-Tu.GTP.ile2-tRNA + 20 EF-Tu.GTP.leu1-tRNA + 13 EF-Tu.GTP.leu2-tRNA + 4 EF-Tu.GTP.leuU-tRNA + EF-Tu.GTP.leuW-tRNA + 9 EF-Tu.GTP.leuZ-tRNA + 6 EF-Tu.GTP.lys1-tRNA + 12 EF-Tu.GTP.met1-tRNA + 12 EF-Tu.GTP.phe1-tRNA + 5 EF-Tu.GTP.pro1-tRNA + EF-Tu.GTP.pro2-tRNA + EF-Tu.GTP.proL-tRNA + 3 EF-Tu.GTP.proM-tRNA + EF-Tu.GTP.ser1-tRNA + 3 EF-Tu.GTP.ser2-tRNA + 4 EF-Tu.GTP.ser3-tRNA + 2 EF-Tu.GTP.serT-tRNA + 5 EF-Tu.GTP.serV-tRNA + EF-Tu.GTP.thr1-tRNA + 3 EF-Tu.GTP.thr2-tRNA + 9 EF-Tu.GTP.thr3-tRNA + 5 EF-Tu.GTP.trpT-tRNA + 4 EF-Tu.GTP.tyr1-tRNA + 19 EF-Tu.GTP.val1-tRNA + 6 EF-Tu.GTP.val2-tRNA + 5 EF-Tu.GTP.val3-tRNA + 1300 mg2 + rib_ini_b1859_1 -> rib_70_elo1_b1859_1_cplx. tl_elo_b1859_1_rib1, no gene assigned.
- 259 H2O + rib_70_elo1_b1859_1_cplx -> 259 EF-G.GDP + 259 EF-Tu.GDP + 25 ala1_tRNA + 8 ala2_tRNA + 9 arg1_tRNA + 3 asn1_tRNA + 9 asp1_tRNA + 2 cysT_tRNA + fmet_tRNA + 4 gln1_tRNA + gln2_tRNA + 4 glu1_tRNA + 18 gly1_tRNA + 3 glyU_tRNA + 518 H+ + 2 hisR_tRNA + 17 ile1_tRNA + ile2_tRNA + 20 leu1_tRNA + 13 leu2_tRNA + 4 leuU_tRNA + leuW_tRNA + 9 leuZ_tRNA + 6 lys1_tRNA + 12 met1_tRNA + 1300 mg2 + 12 phe1_tRNA + 518 Phosphate + 5 pro1_tRNA + pro2_tRNA + proL_tRNA + 3 proM_tRNA + rib_70_elo2_b1859_1_cplx + ser1_tRNA + 3 ser2_tRNA + 4 ser3_tRNA + 2 serT_tRNA + 4 serV_tRNA + thr1_tRNA + 3 thr2_tRNA + 9 thr3_tRNA + 5 trpT_tRNA + 4 tyr1_tRNA + 19 val1_tRNA + 6 val2_tRNA + 5 val3_tRNA. tl_elo_b1859_1_rib2, no gene assigned.
- 1820 EF-G.GTP + 175 EF-Tu.GTP.ala1-tRNA + 56 EF-Tu.GTP.ala2-tRNA + 63 EF-Tu.GTP.arg1-tRNA + 21 EF-Tu.GTP.asn1-tRNA + 63 EF-Tu.GTP.asp1-tRNA + 14 EF-Tu.GTP.cysT-tRNA + 28 EF-Tu.GTP.gln1-tRNA + 7 EF-Tu.GTP.gln2-tRNA + 28 EF-Tu.GTP.glu1-tRNA + 126 EF-Tu.GTP.gly1-tRNA + 21 EF-Tu.GTP.glyU-tRNA + 14 EF-Tu.GTP.hisR-tRNA + 119 EF-Tu.GTP.ile1-tRNA + 7 EF-Tu.GTP.ile2-tRNA + 140 EF-Tu.GTP.leu1-tRNA + 91 EF-Tu.GTP.leu2-tRNA + 28 EF-Tu.GTP.leuU-tRNA + 7 EF-Tu.GTP.leuW-tRNA + 63 EF-Tu.GTP.leuZ-tRNA + 42 EF-Tu.GTP.lys1-tRNA + 84 EF-Tu.GTP.met1-tRNA + 84 EF-Tu.GTP.phe1-tRNA + 35 EF-Tu.GTP.pro1-tRNA + 7 EF-Tu.GTP.pro2-tRNA + 7 EF-Tu.GTP.proL-tRNA + 21 EF-Tu.GTP.proM-tRNA + 7 EF-Tu.GTP.ser1-tRNA + 21 EF-Tu.GTP.ser2-tRNA + 28 EF-Tu.GTP.ser3-tRNA + 14 EF-Tu.GTP.serT-tRNA + 35 EF-Tu.GTP.serV-tRNA + 7 EF-Tu.GTP.thr1-tRNA + 21 EF-Tu.GTP.thr2-tRNA + 63 EF-Tu.GTP.thr3-tRNA + 35 EF-Tu.GTP.trpT-tRNA + 28 EF-Tu.GTP.tyr1-tRNA + 133 EF-Tu.GTP.val1-tRNA + 42 EF-Tu.GTP.val2-tRNA + 35 EF-Tu.GTP.val3-tRNA + 9100 mg2 + rib_ini_b1859_7 -> rib_70_elo1_b1859_7_cplx. tl_elo_b1859_7_rib1, no gene assigned.
- 1813 H2O + rib_70_elo1_b1859_7_cplx -> 1813 EF-G.GDP + 1813 EF-Tu.GDP + 175 ala1_tRNA + 56 ala2_tRNA + 63 arg1_tRNA + 21 asn1_tRNA + 63 asp1_tRNA + 14 cysT_tRNA + 7 fmet_tRNA + 28 gln1_tRNA + 7 gln2_tRNA + 28 glu1_tRNA + 126 gly1_tRNA + 21 glyU_tRNA + 3626 H+ + 14 hisR_tRNA + 119 ile1_tRNA + 7 ile2_tRNA + 140 leu1_tRNA + 91 leu2_tRNA + 28 leuU_tRNA + 7 leuW_tRNA + 63 leuZ_tRNA + 42 lys1_tRNA + 84 met1_tRNA + 9100 mg2 + 84 phe1_tRNA + 3626 Phosphate + 35 pro1_tRNA + 7 pro2_tRNA + 7 proL_tRNA + 21 proM_tRNA + rib_70_elo2_b1859_7_cplx + 7 ser1_tRNA + 21 ser2_tRNA + 28 ser3_tRNA + 14 serT_tRNA + 28 serV_tRNA + 7 thr1_tRNA + 21 thr2_tRNA + 63 thr3_tRNA + 35 trpT_tRNA + 28 tyr1_tRNA + 133 val1_tRNA + 42 val2_tRNA + 35 val3_tRNA. tl_elo_b1859_7_rib2, no gene assigned.
- 1720 EF-G.GTP + 170 EF-Tu.GTP.ala1-tRNA + 50 EF-Tu.GTP.ala2-tRNA + 90 EF-Tu.GTP.arg1-tRNA + 10 EF-Tu.GTP.argU-tRNA + 10 EF-Tu.GTP.argW-tRNA + 10 EF-Tu.GTP.argX-tRNA + 50 EF-Tu.GTP.asn1-tRNA + 70 EF-Tu.GTP.asp1-tRNA + 20 EF-Tu.GTP.cysT-tRNA + 110 EF-Tu.GTP.gln1-tRNA + 30 EF-Tu.GTP.gln2-tRNA + 60 EF-Tu.GTP.glu1-tRNA + 110 EF-Tu.GTP.gly1-tRNA + 10 EF-Tu.GTP.glyT-tRNA + 10 EF-Tu.GTP.glyU-tRNA + 30 EF-Tu.GTP.hisR-tRNA + 130 EF-Tu.GTP.ile1-tRNA + 110 EF-Tu.GTP.leu1-tRNA + 20 EF-Tu.GTP.leu2-tRNA + 20 EF-Tu.GTP.leuU-tRNA + 10 EF-Tu.GTP.leuZ-tRNA + 70 EF-Tu.GTP.lys1-tRNA + 40 EF-Tu.GTP.met1-tRNA + 40 EF-Tu.GTP.phe1-tRNA + 20 EF-Tu.GTP.pro1-tRNA + 10 EF-Tu.GTP.pro2-tRNA + 10 EF-Tu.GTP.proL-tRNA + 20 EF-Tu.GTP.proM-tRNA + 10 EF-Tu.GTP.ser1-tRNA + 10 EF-Tu.GTP.ser2-tRNA + 20 EF-Tu.GTP.ser3-tRNA + 10 EF-Tu.GTP.serT-tRNA + 50 EF-Tu.GTP.serV-tRNA + 50 EF-Tu.GTP.thr1-tRNA + 20 EF-Tu.GTP.thr3-tRNA + 50 EF-Tu.GTP.tyr1-tRNA + 120 EF-Tu.GTP.val1-tRNA + 30 EF-Tu.GTP.val2-tRNA + 10 EF-Tu.GTP.val3-tRNA + 8600 mg2 + rib_ini_b1863_10 -> rib_70_elo1_b1863_10_cplx. tl_elo_b1863_10_rib1, no gene assigned.
- 1710 H2O + rib_70_elo1_b1863_10_cplx -> 1710 EF-G.GDP + 1710 EF-Tu.GDP + 170 ala1_tRNA + 50 ala2_tRNA + 80 arg1_tRNA + 10 argU_tRNA + 10 argW_tRNA + 10 argX_tRNA + 50 asn1_tRNA + 70 asp1_tRNA + 20 cysT_tRNA + 10 fmet_tRNA + 110 gln1_tRNA + 30 gln2_tRNA + 60 glu1_tRNA + 110 gly1_tRNA + 10 glyT_tRNA + 10 glyU_tRNA + 3420 H+ + 30 hisR_tRNA + 130 ile1_tRNA + 110 leu1_tRNA + 20 leu2_tRNA + 20 leuU_tRNA + 10 leuZ_tRNA + 70 lys1_tRNA + 40 met1_tRNA + 8600 mg2 + 40 phe1_tRNA + 3420 Phosphate + 20 pro1_tRNA + 10 pro2_tRNA + 10 proL_tRNA + 20 proM_tRNA + rib_70_elo2_b1863_10_cplx + 10 ser1_tRNA + 10 ser2_tRNA + 20 ser3_tRNA + 10 serT_tRNA + 50 serV_tRNA + 50 thr1_tRNA + 20 thr3_tRNA + 50 tyr1_tRNA + 120 val1_tRNA + 30 val2_tRNA + 10 val3_tRNA. tl_elo_b1863_10_rib2, no gene assigned.
- 172 EF-G.GTP + 17 EF-Tu.GTP.ala1-tRNA + 5 EF-Tu.GTP.ala2-tRNA + 9 EF-Tu.GTP.arg1-tRNA + EF-Tu.GTP.argU-tRNA + EF-Tu.GTP.argW-tRNA + EF-Tu.GTP.argX-tRNA + 5 EF-Tu.GTP.asn1-tRNA + 7 EF-Tu.GTP.asp1-tRNA + 2 EF-Tu.GTP.cysT-tRNA + 11 EF-Tu.GTP.gln1-tRNA + 3 EF-Tu.GTP.gln2-tRNA + 6 EF-Tu.GTP.glu1-tRNA + 11 EF-Tu.GTP.gly1-tRNA + EF-Tu.GTP.glyT-tRNA + EF-Tu.GTP.glyU-tRNA + 3 EF-Tu.GTP.hisR-tRNA + 13 EF-Tu.GTP.ile1-tRNA + 11 EF-Tu.GTP.leu1-tRNA + 2 EF-Tu.GTP.leu2-tRNA + 2 EF-Tu.GTP.leuU-tRNA + EF-Tu.GTP.leuZ-tRNA + 7 EF-Tu.GTP.lys1-tRNA + 4 EF-Tu.GTP.met1-tRNA + 4 EF-Tu.GTP.phe1-tRNA + 2 EF-Tu.GTP.pro1-tRNA + EF-Tu.GTP.pro2-tRNA + EF-Tu.GTP.proL-tRNA + 2 EF-Tu.GTP.proM-tRNA + EF-Tu.GTP.ser1-tRNA + EF-Tu.GTP.ser2-tRNA + 2 EF-Tu.GTP.ser3-tRNA + EF-Tu.GTP.serT-tRNA + 5 EF-Tu.GTP.serV-tRNA + 5 EF-Tu.GTP.thr1-tRNA + 2 EF-Tu.GTP.thr3-tRNA + 5 EF-Tu.GTP.tyr1-tRNA + 12 EF-Tu.GTP.val1-tRNA + 3 EF-Tu.GTP.val2-tRNA + EF-Tu.GTP.val3-tRNA + 860 mg2 + rib_ini_b1863_1 -> rib_70_elo1_b1863_1_cplx. tl_elo_b1863_1_rib1, no gene assigned.
- 171 H2O + rib_70_elo1_b1863_1_cplx -> 171 EF-G.GDP + 171 EF-Tu.GDP + 17 ala1_tRNA + 5 ala2_tRNA + 8 arg1_tRNA + argU_tRNA + argW_tRNA + argX_tRNA + 5 asn1_tRNA + 7 asp1_tRNA + 2 cysT_tRNA + fmet_tRNA + 11 gln1_tRNA + 3 gln2_tRNA + 6 glu1_tRNA + 11 gly1_tRNA + glyT_tRNA + glyU_tRNA + 342 H+ + 3 hisR_tRNA + 13 ile1_tRNA + 11 leu1_tRNA + 2 leu2_tRNA + 2 leuU_tRNA + leuZ_tRNA + 7 lys1_tRNA + 4 met1_tRNA + 860 mg2 + 4 phe1_tRNA + 342 Phosphate + 2 pro1_tRNA + pro2_tRNA + proL_tRNA + 2 proM_tRNA + rib_70_elo2_b1863_1_cplx + ser1_tRNA + ser2_tRNA + 2 ser3_tRNA + serT_tRNA + 5 serV_tRNA + 5 thr1_tRNA + 2 thr3_tRNA + 5 tyr1_tRNA + 12 val1_tRNA + 3 val2_tRNA + val3_tRNA. tl_elo_b1863_1_rib2, no gene assigned.
- 860 EF-G.GTP + 85 EF-Tu.GTP.ala1-tRNA + 25 EF-Tu.GTP.ala2-tRNA + 45 EF-Tu.GTP.arg1-tRNA + 5 EF-Tu.GTP.argU-tRNA + 5 EF-Tu.GTP.argW-tRNA + 5 EF-Tu.GTP.argX-tRNA + 25 EF-Tu.GTP.asn1-tRNA + 35 EF-Tu.GTP.asp1-tRNA + 10 EF-Tu.GTP.cysT-tRNA + 55 EF-Tu.GTP.gln1-tRNA + 15 EF-Tu.GTP.gln2-tRNA + 30 EF-Tu.GTP.glu1-tRNA + 55 EF-Tu.GTP.gly1-tRNA + 5 EF-Tu.GTP.glyT-tRNA + 5 EF-Tu.GTP.glyU-tRNA + 15 EF-Tu.GTP.hisR-tRNA + 65 EF-Tu.GTP.ile1-tRNA + 55 EF-Tu.GTP.leu1-tRNA + 10 EF-Tu.GTP.leu2-tRNA + 10 EF-Tu.GTP.leuU-tRNA + 5 EF-Tu.GTP.leuZ-tRNA + 35 EF-Tu.GTP.lys1-tRNA + 20 EF-Tu.GTP.met1-tRNA + 20 EF-Tu.GTP.phe1-tRNA + 10 EF-Tu.GTP.pro1-tRNA + 5 EF-Tu.GTP.pro2-tRNA + 5 EF-Tu.GTP.proL-tRNA + 10 EF-Tu.GTP.proM-tRNA + 5 EF-Tu.GTP.ser1-tRNA + 5 EF-Tu.GTP.ser2-tRNA + 10 EF-Tu.GTP.ser3-tRNA + 5 EF-Tu.GTP.serT-tRNA + 25 EF-Tu.GTP.serV-tRNA + 25 EF-Tu.GTP.thr1-tRNA + 10 EF-Tu.GTP.thr3-tRNA + 25 EF-Tu.GTP.tyr1-tRNA + 60 EF-Tu.GTP.val1-tRNA + 15 EF-Tu.GTP.val2-tRNA + 5 EF-Tu.GTP.val3-tRNA + 4300 mg2 + rib_ini_b1863_5 -> rib_70_elo1_b1863_5_cplx. tl_elo_b1863_5_rib1, no gene assigned.
- 855 H2O + rib_70_elo1_b1863_5_cplx -> 855 EF-G.GDP + 855 EF-Tu.GDP + 85 ala1_tRNA + 25 ala2_tRNA + 40 arg1_tRNA + 5 argU_tRNA + 5 argW_tRNA + 5 argX_tRNA + 25 asn1_tRNA + 35 asp1_tRNA + 10 cysT_tRNA + 5 fmet_tRNA + 55 gln1_tRNA + 15 gln2_tRNA + 30 glu1_tRNA + 55 gly1_tRNA + 5 glyT_tRNA + 5 glyU_tRNA + 1710 H+ + 15 hisR_tRNA + 65 ile1_tRNA + 55 leu1_tRNA + 10 leu2_tRNA + 10 leuU_tRNA + 5 leuZ_tRNA + 35 lys1_tRNA + 20 met1_tRNA + 4300 mg2 + 20 phe1_tRNA + 1710 Phosphate + 10 pro1_tRNA + 5 pro2_tRNA + 5 proL_tRNA + 10 proM_tRNA + rib_70_elo2_b1863_5_cplx + 5 ser1_tRNA + 5 ser2_tRNA + 10 ser3_tRNA + 5 serT_tRNA + 25 serV_tRNA + 25 thr1_tRNA + 10 thr3_tRNA + 25 tyr1_tRNA + 60 val1_tRNA + 15 val2_tRNA + 5 val3_tRNA. tl_elo_b1863_5_rib2, no gene assigned.
- 3430 EF-G.GTP + 448 EF-Tu.GTP.ala1-tRNA + 28 EF-Tu.GTP.ala2-tRNA + 182 EF-Tu.GTP.arg1-tRNA + 14 EF-Tu.GTP.argU-tRNA + 140 EF-Tu.GTP.asn1-tRNA + 350 EF-Tu.GTP.asp1-tRNA + 42 EF-Tu.GTP.cysT-tRNA + 28 EF-Tu.GTP.gln1-tRNA + 266 EF-Tu.GTP.glu1-tRNA + 322 EF-Tu.GTP.gly1-tRNA + 56 EF-Tu.GTP.hisR-tRNA + 196 EF-Tu.GTP.ile1-tRNA + 182 EF-Tu.GTP.leu1-tRNA + 28 EF-Tu.GTP.leuU-tRNA + 210 EF-Tu.GTP.lys1-tRNA + 126 EF-Tu.GTP.met1-tRNA + 56 EF-Tu.GTP.phe1-tRNA + 56 EF-Tu.GTP.pro1-tRNA + 14 EF-Tu.GTP.pro2-tRNA + 42 EF-Tu.GTP.ser1-tRNA + 56 EF-Tu.GTP.ser2-tRNA + 56 EF-Tu.GTP.serV-tRNA + 126 EF-Tu.GTP.thr1-tRNA + 56 EF-Tu.GTP.thr2-tRNA + 14 EF-Tu.GTP.thr3-tRNA + 14 EF-Tu.GTP.thrU-tRNA + 28 EF-Tu.GTP.trpT-tRNA + 84 EF-Tu.GTP.tyr1-tRNA + 112 EF-Tu.GTP.val1-tRNA + 28 EF-Tu.GTP.val2-tRNA + 70 EF-Tu.GTP.val3-tRNA + 17150 mg2 + rib_ini_b1864_14 -> rib_70_elo1_b1864_14_cplx. tl_elo_b1864_14_rib1, no gene assigned.
- 3416 H2O + rib_70_elo1_b1864_14_cplx -> 3416 EF-G.GDP + 3416 EF-Tu.GDP + 448 ala1_tRNA + 28 ala2_tRNA + 182 arg1_tRNA + 14 argU_tRNA + 140 asn1_tRNA + 350 asp1_tRNA + 42 cysT_tRNA + 14 fmet_tRNA + 28 gln1_tRNA + 266 glu1_tRNA + 322 gly1_tRNA + 6832 H+ + 56 hisR_tRNA + 196 ile1_tRNA + 182 leu1_tRNA + 14 leuU_tRNA + 210 lys1_tRNA + 126 met1_tRNA + 17150 mg2 + 56 phe1_tRNA + 6832 Phosphate + 56 pro1_tRNA + 14 pro2_tRNA + rib_70_elo2_b1864_14_cplx + 42 ser1_tRNA + 56 ser2_tRNA + 56 serV_tRNA + 126 thr1_tRNA + 56 thr2_tRNA + 14 thr3_tRNA + 14 thrU_tRNA + 28 trpT_tRNA + 84 tyr1_tRNA + 112 val1_tRNA + 28 val2_tRNA + 70 val3_tRNA. tl_elo_b1864_14_rib2, no gene assigned.
- 245 EF-G.GTP + 32 EF-Tu.GTP.ala1-tRNA + 2 EF-Tu.GTP.ala2-tRNA + 13 EF-Tu.GTP.arg1-tRNA + EF-Tu.GTP.argU-tRNA + 10 EF-Tu.GTP.asn1-tRNA + 25 EF-Tu.GTP.asp1-tRNA + 3 EF-Tu.GTP.cysT-tRNA + 2 EF-Tu.GTP.gln1-tRNA + 19 EF-Tu.GTP.glu1-tRNA + 23 EF-Tu.GTP.gly1-tRNA + 4 EF-Tu.GTP.hisR-tRNA + 14 EF-Tu.GTP.ile1-tRNA + 13 EF-Tu.GTP.leu1-tRNA + 2 EF-Tu.GTP.leuU-tRNA + 15 EF-Tu.GTP.lys1-tRNA + 9 EF-Tu.GTP.met1-tRNA + 4 EF-Tu.GTP.phe1-tRNA + 4 EF-Tu.GTP.pro1-tRNA + EF-Tu.GTP.pro2-tRNA + 3 EF-Tu.GTP.ser1-tRNA + 4 EF-Tu.GTP.ser2-tRNA + 4 EF-Tu.GTP.serV-tRNA + 9 EF-Tu.GTP.thr1-tRNA + 4 EF-Tu.GTP.thr2-tRNA + EF-Tu.GTP.thr3-tRNA + EF-Tu.GTP.thrU-tRNA + 2 EF-Tu.GTP.trpT-tRNA + 6 EF-Tu.GTP.tyr1-tRNA + 8 EF-Tu.GTP.val1-tRNA + 2 EF-Tu.GTP.val2-tRNA + 5 EF-Tu.GTP.val3-tRNA + 1225 mg2 + rib_ini_b1864_1 -> rib_70_elo1_b1864_1_cplx. tl_elo_b1864_1_rib1, no gene assigned.
- 244 H2O + rib_70_elo1_b1864_1_cplx -> 244 EF-G.GDP + 244 EF-Tu.GDP + 32 ala1_tRNA + 2 ala2_tRNA + 13 arg1_tRNA + argU_tRNA + 10 asn1_tRNA + 25 asp1_tRNA + 3 cysT_tRNA + fmet_tRNA + 2 gln1_tRNA + 19 glu1_tRNA + 23 gly1_tRNA + 488 H+ + 4 hisR_tRNA + 14 ile1_tRNA + 13 leu1_tRNA + leuU_tRNA + 15 lys1_tRNA + 9 met1_tRNA + 1225 mg2 + 4 phe1_tRNA + 488 Phosphate + 4 pro1_tRNA + pro2_tRNA + rib_70_elo2_b1864_1_cplx + 3 ser1_tRNA + 4 ser2_tRNA + 4 serV_tRNA + 9 thr1_tRNA + 4 thr2_tRNA + thr3_tRNA + thrU_tRNA + 2 trpT_tRNA + 6 tyr1_tRNA + 8 val1_tRNA + 2 val2_tRNA + 5 val3_tRNA. tl_elo_b1864_1_rib2, no gene assigned.
- 1715 EF-G.GTP + 224 EF-Tu.GTP.ala1-tRNA + 14 EF-Tu.GTP.ala2-tRNA + 91 EF-Tu.GTP.arg1-tRNA + 7 EF-Tu.GTP.argU-tRNA + 70 EF-Tu.GTP.asn1-tRNA + 175 EF-Tu.GTP.asp1-tRNA + 21 EF-Tu.GTP.cysT-tRNA + 14 EF-Tu.GTP.gln1-tRNA + 133 EF-Tu.GTP.glu1-tRNA + 161 EF-Tu.GTP.gly1-tRNA + 28 EF-Tu.GTP.hisR-tRNA + 98 EF-Tu.GTP.ile1-tRNA + 91 EF-Tu.GTP.leu1-tRNA + 14 EF-Tu.GTP.leuU-tRNA + 105 EF-Tu.GTP.lys1-tRNA + 63 EF-Tu.GTP.met1-tRNA + 28 EF-Tu.GTP.phe1-tRNA + 28 EF-Tu.GTP.pro1-tRNA + 7 EF-Tu.GTP.pro2-tRNA + 21 EF-Tu.GTP.ser1-tRNA + 28 EF-Tu.GTP.ser2-tRNA + 28 EF-Tu.GTP.serV-tRNA + 63 EF-Tu.GTP.thr1-tRNA + 28 EF-Tu.GTP.thr2-tRNA + 7 EF-Tu.GTP.thr3-tRNA + 7 EF-Tu.GTP.thrU-tRNA + 14 EF-Tu.GTP.trpT-tRNA + 42 EF-Tu.GTP.tyr1-tRNA + 56 EF-Tu.GTP.val1-tRNA + 14 EF-Tu.GTP.val2-tRNA + 35 EF-Tu.GTP.val3-tRNA + 8575 mg2 + rib_ini_b1864_7 -> rib_70_elo1_b1864_7_cplx. tl_elo_b1864_7_rib1, no gene assigned.
- 1708 H2O + rib_70_elo1_b1864_7_cplx -> 1708 EF-G.GDP + 1708 EF-Tu.GDP + 224 ala1_tRNA + 14 ala2_tRNA + 91 arg1_tRNA + 7 argU_tRNA + 70 asn1_tRNA + 175 asp1_tRNA + 21 cysT_tRNA + 7 fmet_tRNA + 14 gln1_tRNA + 133 glu1_tRNA + 161 gly1_tRNA + 3416 H+ + 28 hisR_tRNA + 98 ile1_tRNA + 91 leu1_tRNA + 7 leuU_tRNA + 105 lys1_tRNA + 63 met1_tRNA + 8575 mg2 + 28 phe1_tRNA + 3416 Phosphate + 28 pro1_tRNA + 7 pro2_tRNA + rib_70_elo2_b1864_7_cplx + 21 ser1_tRNA + 28 ser2_tRNA + 28 serV_tRNA + 63 thr1_tRNA + 28 thr2_tRNA + 7 thr3_tRNA + 7 thrU_tRNA + 14 trpT_tRNA + 42 tyr1_tRNA + 56 val1_tRNA + 14 val2_tRNA + 35 val3_tRNA. tl_elo_b1864_7_rib2, no gene assigned.
- 149 EF-G.GTP + 14 EF-Tu.GTP.ala1-tRNA + 2 EF-Tu.GTP.ala2-tRNA + 7 EF-Tu.GTP.arg1-tRNA + 4 EF-Tu.GTP.argX-tRNA + 3 EF-Tu.GTP.asn1-tRNA + 8 EF-Tu.GTP.asp1-tRNA + 2 EF-Tu.GTP.cysT-tRNA + 6 EF-Tu.GTP.gln1-tRNA + 3 EF-Tu.GTP.gln2-tRNA + 13 EF-Tu.GTP.glu1-tRNA + 3 EF-Tu.GTP.gly1-tRNA + 4 EF-Tu.GTP.hisR-tRNA + 8 EF-Tu.GTP.ile1-tRNA + 3 EF-Tu.GTP.leu1-tRNA + EF-Tu.GTP.leu2-tRNA + 4 EF-Tu.GTP.leuU-tRNA + 3 EF-Tu.GTP.leuZ-tRNA + 7 EF-Tu.GTP.lys1-tRNA + 2 EF-Tu.GTP.met1-tRNA + 6 EF-Tu.GTP.phe1-tRNA + 3 EF-Tu.GTP.pro1-tRNA + EF-Tu.GTP.pro2-tRNA + 2 EF-Tu.GTP.proL-tRNA + EF-Tu.GTP.ser1-tRNA + 2 EF-Tu.GTP.ser3-tRNA + 2 EF-Tu.GTP.serT-tRNA + 2 EF-Tu.GTP.serV-tRNA + 4 EF-Tu.GTP.thr1-tRNA + 2 EF-Tu.GTP.thr2-tRNA + 4 EF-Tu.GTP.thr3-tRNA + 4 EF-Tu.GTP.trpT-tRNA + 4 EF-Tu.GTP.tyr1-tRNA + 9 EF-Tu.GTP.val1-tRNA + 3 EF-Tu.GTP.val2-tRNA + 3 EF-Tu.GTP.val3-tRNA + 745 mg2 + rib_ini_b1865_1 -> rib_70_elo1_b1865_1_cplx. tl_elo_b1865_1_rib1, no gene assigned.
- 148 H2O + rib_70_elo1_b1865_1_cplx -> 148 EF-G.GDP + 148 EF-Tu.GDP + 14 ala1_tRNA + ala2_tRNA + 7 arg1_tRNA + 4 argX_tRNA + 3 asn1_tRNA + 8 asp1_tRNA + 2 cysT_tRNA + fmet_tRNA + 6 gln1_tRNA + 3 gln2_tRNA + 13 glu1_tRNA + 3 gly1_tRNA + 296 H+ + 4 hisR_tRNA + 8 ile1_tRNA + 3 leu1_tRNA + leu2_tRNA + 4 leuU_tRNA + 3 leuZ_tRNA + 7 lys1_tRNA + 2 met1_tRNA + 745 mg2 + 6 phe1_tRNA + 296 Phosphate + 3 pro1_tRNA + pro2_tRNA + 2 proL_tRNA + rib_70_elo2_b1865_1_cplx + ser1_tRNA + 2 ser3_tRNA + 2 serT_tRNA + 2 serV_tRNA + 4 thr1_tRNA + 2 thr2_tRNA + 4 thr3_tRNA + 4 trpT_tRNA + 4 tyr1_tRNA + 9 val1_tRNA + 3 val2_tRNA + 3 val3_tRNA. tl_elo_b1865_1_rib2, no gene assigned.
- 596 EF-G.GTP + 56 EF-Tu.GTP.ala1-tRNA + 8 EF-Tu.GTP.ala2-tRNA + 28 EF-Tu.GTP.arg1-tRNA + 16 EF-Tu.GTP.argX-tRNA + 12 EF-Tu.GTP.asn1-tRNA + 32 EF-Tu.GTP.asp1-tRNA + 8 EF-Tu.GTP.cysT-tRNA + 24 EF-Tu.GTP.gln1-tRNA + 12 EF-Tu.GTP.gln2-tRNA + 52 EF-Tu.GTP.glu1-tRNA + 12 EF-Tu.GTP.gly1-tRNA + 16 EF-Tu.GTP.hisR-tRNA + 32 EF-Tu.GTP.ile1-tRNA + 12 EF-Tu.GTP.leu1-tRNA + 4 EF-Tu.GTP.leu2-tRNA + 16 EF-Tu.GTP.leuU-tRNA + 12 EF-Tu.GTP.leuZ-tRNA + 28 EF-Tu.GTP.lys1-tRNA + 8 EF-Tu.GTP.met1-tRNA + 24 EF-Tu.GTP.phe1-tRNA + 12 EF-Tu.GTP.pro1-tRNA + 4 EF-Tu.GTP.pro2-tRNA + 8 EF-Tu.GTP.proL-tRNA + 4 EF-Tu.GTP.ser1-tRNA + 8 EF-Tu.GTP.ser3-tRNA + 8 EF-Tu.GTP.serT-tRNA + 8 EF-Tu.GTP.serV-tRNA + 16 EF-Tu.GTP.thr1-tRNA + 8 EF-Tu.GTP.thr2-tRNA + 16 EF-Tu.GTP.thr3-tRNA + 16 EF-Tu.GTP.trpT-tRNA + 16 EF-Tu.GTP.tyr1-tRNA + 36 EF-Tu.GTP.val1-tRNA + 12 EF-Tu.GTP.val2-tRNA + 12 EF-Tu.GTP.val3-tRNA + 2980 mg2 + rib_ini_b1865_4 -> rib_70_elo1_b1865_4_cplx. tl_elo_b1865_4_rib1, no gene assigned.